2775506928_genes (wtscott31/megasphaera-mjr8396c-gem): CMP-legionaminate biosynthesis I
Organism: Megasphaera sp. MJR8396C
3 reactions and 2 genes.

1. L-glutamine:D-fructose-6-phosphate isomerase (deaminating), EC 2.6.1.16
   L-Glutamine + D-fructose-6-phosphate <-> L-Glutamate + D-Glucosamine phosphate  (cytosol)
   Genes: 2776381368

2. L-glutamine:D-fructose-6-phosphate isomerase (deaminating), EC 2.6.1.16
   L-Glutamine + 6-O-phosphonato-beta-D-fructofuranose <-> L-Glutamate + D-Glucosamine phosphate  (cytosol)
   Genes: 2776381368

3. D-Glucosamine 1-phosphate 1,6-phosphomutase, EC 5.4.2.10
   D-Glucosamine1-phosphate <-> D-Glucosamine phosphate  (cytosol)
   Genes: 2776381366

Genes: 2776381368, 2776381366